A KEGG organism pathway
Organism: Ruminococcus sp. FMB-CY1 (Prokaryotes > Bacteria > Clostridia > Ruminococcus)
Genes are placed on KEGG's reference pathway by orthology. The organism may not use every step.
Only part of this genome's gene assignments is listed here.

[Genes]
mraY (LCN94_08885): phospho-N-acetylmuramoyl-pentapeptide-transferase [K01000; EC 2.7.8.13]
alr (LCN94_08630): alanine racemase [K01775; EC 5.1.1.1]
LCN94_11455: D-alanine--D-alanine ligase [K01921; EC 6.3.2.4]
murG (LCN94_08875): UDP-N-acetylglucosamine--N-acetylmuramyl-(pentapeptide) pyrophosphoryl-undecaprenol N-acetylglucosamine transferase [K02563; EC 2.4.1.227]

Name of this pathway: Vancomycin resistance - Ruminococcus sp. FMB-CY1
KEGG pathway ruc01502
Class: Human Diseases > Drug resistance: antimicrobial
